KBase model GCF_000006905.1: genome-scale metabolic model of Caulobacter vibrioides CB15

The model has 1058 reactions, 1015 metabolites and 727 genes. Metabolites by compartment: cytosol 941, extracellular space 74.
The model file names no subsystems; reactions are grouped by the subsystem or pathway that their identifiers have in BiGG, VMH, KEGG or MetaCyc, so a group may be only a fragment of its pathway.

Subsystems (reactions, genes):
- Reactions with no subsystem: 181, 190
- Exchange and demand reactions: 76, 0
- Glycerophospholipid metabolism: 70, 10
- Purine metabolism: 43, 31
- Transport: 42, 34
- Pyrimidine metabolism: 30, 30
- Fatty acid biosynthesis: 30, 18
- Arginine and proline metabolism: 26, 24
- Transport, Inner Membrane: 26, 18
- Glycine, serine and threonine metabolism: 23, 27
- Porphyrin and chlorophyll metabolism: 22, 15
- Phenylalanine, tyrosine and tryptophan biosynthesis: 19, 19
- Glycolysis / Gluconeogenesis: 18, 23
- Valine, leucine and isoleucine degradation: 18, 28
- Lipopolysaccharide biosynthesis: 18, 10
- Fatty acid elongation: 17, 17
- Ubiquinone and other terpenoid-quinone biosynthesis: 16, 15
- Histidine metabolism: 16, 20
- Folate biosynthesis: 15, 12
- Cysteine and methionine metabolism: 15, 15
- Glyoxylate and dicarboxylate metabolism: 14, 14
- Alanine, aspartate and glutamate metabolism: 13, 17
- Pentose phosphate pathway: 13, 14
- Terpenoid backbone biosynthesis: 12, 6
- Vitamin B6 metabolism: 11, 7
- Citrate cycle (TCA cycle): 11, 11
- Pantothenate and CoA biosynthesis: 11, 9
- Amino sugar and nucleotide sugar metabolism: 10, 13
- Valine, leucine and isoleucine biosynthesis: 10, 8
- Lipopolysaccharide Biosynthesis / Recycling: 10, 0
- Inorganic Ion Transport and Metabolism: 9, 14
- Riboflavin metabolism: 9, 6
- Nicotinate and nicotinamide metabolism: 9, 9
- Lysine biosynthesis: 9, 6
- Pentose and glucuronate interconversions: 9, 9
- Oxidative Phosphorylation: 8, 18
- Pyruvate metabolism: 8, 9
- Streptomycin biosynthesis: 7, 9
- One carbon pool by folate: 7, 5
- Peptidoglycan biosynthesis: 6, 3
- Benzoate degradation: 6, 6
- beta-Alanine metabolism: 6, 17
- Phenylalanine metabolism: 6, 10
- Thiamine metabolism: 6, 5
- Glutathione metabolism: 5, 14
- Propanoate metabolism: 5, 3
- Inositol phosphate metabolism: 5, 4
- Fatty Acid Degradation: 5, 18
- Cofactor and Prosthetic Group Biosynthesis: 4, 6
- Fructose and mannose metabolism: 4, 4
- Synthesis and degradation of ketone bodies: 4, 6
- Starch and sucrose metabolism: 3, 11
- Tryptophan metabolism: 3, 4
- Nitrogen metabolism: 3, 5
- Sulfur metabolism: 3, 2
- D-Alanine metabolism: 3, 2
- Lysine degradation: 3, 2
- Galactose metabolism: 3, 4
- D-Glutamine and D-glutamate metabolism: 3, 3
- Biotin metabolism: 3, 3
- Glycerolipid metabolism: 3, 5
- Cysteine Metabolism: 2, 3
- Transport, Vacuolar: 2, 1
- Methane metabolism: 2, 3
- Carbon fixation in photosynthetic organisms: 2, 2
- Aminobenzoate degradation: 2, 4
- superpathway of chorismate metabolism: 2, 1
- Citric Acid Cycle: 2, 4
- Lipid A-core biosynthesis (E. coli K-12): 2, 3
- adenosylcobalamin biosynthesis II (aerobic): 2, 2
- long-chain fatty acid activation: 2, 7
- Valine, leucine, and isoleucine metabolism: 2, 4
- Alternate Carbon Metabolism: 1, 2
- superpathway of (Kdo)2-lipid A biosynthesis: 1, 1
- (aminomethyl)phosphonate degradation: 1, 1
- Purine and Pyrimidine Biosynthesis: 1, 1
- poly(ribitol phosphate) wall teichoic acid biosynthesis I (B. subtilis): 1, 1
- Cyanoamino acid metabolism: 1, 3
- superpathway of phospholipid biosynthesis I (bacteria): 1, 2
- Peptidoglycan Metabolism: 1, 1
- Transport, periplasmatic: 1, 1
- superoxide radicals degradation: 1, 3
- Oxidoreduction of electron transfer metabolites: 1, 14
- rubber biosynthesis: 1, 1
- formaldehyde oxidation II (glutathione-dependent): 1, 2
- ATP biosynthesis: 1, 6
- Butanoate metabolism: 1, 7
- aerobic respiration I (cytochrome c): 1, 4
- L-valine degradation I: 1, 1
- Carbon fixation pathways in prokaryotes: 1, 4
- superpathway of cytosolic glycolysis (plants), pyruvate dehydrogenase and TCA cycle: 1, 3
- Styrene degradation: 1, 1
- Inositol Metabolism: 1, 1
- Nucleotide Metabolism: 1, 1
- superpathway of histidine, purine, and pyrimidine biosynthesis: 1, 1
- Transport, Outer Membrane Porin: 1, 1
- Respiration: 1, 1
- pentose phosphate pathway (oxidative branch) I: 1, 1
- Fatty acid activation: 1, 7
- Lipids: 1, 0
- Fatty acid synthesis: 1, 0
- Transport, extracellular: 1, 0
- L-lysine biosynthesis I: 1, 0
- Threonine and Lysine Metabolism: 1, 0
- Teichoic acid biosynthesis: 1, 0

Biomass reaction GramNegativeBiomass auto biomass: 35.5403 H2O + 40.1102 ATP + 0.00309647 NAD + 0.00309647 NADP + 0.00309647 CoA + 0.00309647 FAD + 0.00309647 Pyridoxal phosphate + 0.00309647 S-Adenosyl-L-methionine + 0.219088 L-Glutamate + 0.00309647 Heme + 0.00309647 Mn2+ + 0.50987 Glycine + 0.00309647 Zn2+ + 0.427934 L-Alanine + 0.135407 GTP + 0.285438 L-Lysine + 0.200831 L-Aspartate + 0.00309647 GSH + 0.00309647 Sulfate + 0.246697 L-Arginine + 0.0841036 CTP + 0.219088 L-Glutamine + 0.179456 L-Serine + 0.00309647 TPP + 0.00309647 Cu2+ + 0.127801 L-Methionine + 0.0908319 UTP + 0.00309647 Ca2+ + 0.0472019 L-Tryptophan + 0.154519 L-Phenylalanine + 0.120677 L-Tyrosine + 0.0761465 L-Cysteine + 0.00309647 Tetrahydrofolate + 0.00309647 Cl- + 0.375389 L-Leucine + 0.0105077 dATP + 0.00309647 Putrescine + 0.0792636 L-Histidine + 0.184355 L-Proline + 0.200831 L-Asparagine + 0.00309647 Co2+ + 0.352233 L-Valine + 0.211073 L-Threonine + 0.00309647 Calomide + 0.00309647 10-Formyltetrahydrofolate + 0.00309647 K+ + 0.00309647 Riboflavin + 0.021528 dGTP + 0.00309647 Mg + 0.00309647 Spermidine + 0.241799 L-Isoleucine + 0.00309647 5-Methyltetrahydrofolate + 0.021528 dCTP + 0.0105077 TTP + 0.00309647 Siroheme + 0.0250106 Bactoprenyl diphosphate + 0.00309647 Fe2+ + 0.00309647 fe3 + 0.00309647 ACP + 0.00309647 2-Demethylmenaquinone 8 + 0.0250106 core oligosaccharide lipid A + 0.00309647 Menaquinone 8 + 0.010648 phosphatidylethanolamine dioctadecanoyl + 0.010648 Phosphatidylglycerol dioctadecanoyl + 0.00309647 Ubiquinone-8 + 0.0250106 Peptidoglycan polymer (n subunits) + 0.010648 Diisoheptadecanoylphosphatidylethanolamine + 0.010648 Dianteisoheptadecanoylphosphatidylethanolamine + 0.010648 Diisoheptadecanoylphosphatidylglycerol + 0.010648 Dianteisoheptadecanoylphosphatidylglycerol + 0.010648 Stearoylcardiolipin (B. subtilis) + 0.010648 Isoheptadecanoylcardiolipin (B. subtilis) + 0.010648 Anteisoheptadecanoylcardiolipin (B. subtilis) + Protein biosynthesis + DNA replication + RNA transcription => 40 ADP + 39.9969 Phosphate + 0.484589 PPi + 40 H+ + 0.00309647 Dimethylbenzimidazole + 0.00309647 Cobinamide + Biomass + 0.00309647 apo-ACP + 0.0250106 Peptidoglycan polymer (n-1 subunits)